Reactions with no subsystem in Bacillus cereus F837/76 (part 2 of 7)
Subsystem of Path2Models BMID000000140619, a genome-scale metabolic model of Bacillus cereus F837/76. It holds 830 reactions and 628 genes.

- H(+) + 2-iminoacetate + H2O <=> NH4(+) + glyoxylate in the intracellular. MNXR62931_i (EC 1.4.3.19), no gene assigned.
- H2O + N-ethylglycine zwitterion + dioxygen <=> hydrogen peroxide + glyoxylate + ethylamine in the intracellular. N-ethylglycine:oxygen oxidoreductase (deaminating) (EC 1.4.3.19), encoded by MetaCyc_GHGC_770_MONOMER.
- 2 H2O + acetyl-CoA(4-) <=> 5 H(+) + CoA + glyoxylate in the intracellular. MNXR22522_i, no gene assigned.
- D-threo-isocitrate(3-) <=> succinate(2-) + glyoxylate in the intracellular. MNXR3074_i (EC 4.1.3.1), encoded by MetaCyc_GHGC_1135_MONOMER.
- L-4-hydroxy-2-keto-glutarate: C5H4O6 <=> glyoxylate + pyruvate in the intracellular. RXN-13990, encoded by MetaCyc_GHGC_4859_MONOMER.
- pyruvate + 2-Hydroxyethyl-ThPP <=> H(+) + 2-acetyllactate + Thiamine diphosphate in the intracellular. 2-Acetolactate pyruvate-lyase (carboxylating) (EC 2.2.1.6), encoded by bcf_04480 or bcf_07075 or bcf_07080 or bcf_09060 or bcf_09065.
- H(+) + 2-acetyllactate + an oxidized electron acceptor <=> CO(2) + butane-2,3-dione + AH2 in the intracellular. MNXR63289_i, no gene assigned.
- AH2 + fumarate(2-) <=> succinate(2-) + an oxidized electron acceptor in the intracellular. succinate:acceptor oxidoreductase (EC 1.3.99.1), encoded by bcf_22600 or bcf_22605 or bcf_22610 or MetaCyc_GHGC_4522_MONOMER.
- H2O + a D-amino acid + an oxidized electron acceptor <=> H(+) + NH4(+) + AH2 + a 2-oxocarboxylate in the intracellular. D-amino-acid:(acceptor) oxidoreductase (deaminating) (EC 1.4.99.1), encoded by MetaCyc_GHGC_2660_MONOMER.
- H(+) + AH2 + N-methylmyosmine <=> (S)-nicotine + an oxidized electron acceptor in the intracellular. MNXR62777_i (EC 1.3.99.-), no gene assigned.
- 2 H(+) + ascorbate + an oxidized electron acceptor <=> AH2 + Ascorbate radical in the intracellular. MNXR62255_i, no gene assigned.
- H2O + an oxidized electron acceptor + 4-oxo-4-(pyridin-3-yl)butanoate <=> AH2 + 4-(6-hydroxypyridin-3-yl)-4-oxobutanoate in the intracellular. MNXR62780_i, no gene assigned.
- H(+) + formate + an oxidized electron acceptor <=> CO(2) + AH2 in the intracellular. formate:acceptor oxidoreductase (EC 1.1.99.33), encoded by MetaCyc_GHGC_602_MONOMER or MetaCyc_GHGC_603_MONOMER or MetaCyc_GHGC_3539_MONOMER or MetaCyc_GHGC_3542_MONOMER.
- 2 H(+) + 2-iminoacetate + 5'-deoxyadenosine + L-methionine zwitterion + 4-methylphenol + an oxidized electron acceptor <=> S-adenosyl-L-methionine + AH2 + L-tyrosine zwitterion in the intracellular. MNXR57578_i (EC 4.1.99.19), no gene assigned.
- H(+) + NADH(2-) + an oxidized electron acceptor <=> AH2 + NAD(+) in the intracellular. NADH:acceptor oxidoreductase (EC 1.6.99.3, 1.6.99.5), encoded by MetaCyc_GHGC_3106_MONOMER or MetaCyc_GHGC_4939_MONOMER or MetaCyc_GHGC_4950_MONOMER or MetaCyc_GHGC_5089_MONOMER.
- AH2 + 2-dehydro-D-gluconate <=> D-gluconate + an oxidized electron acceptor in the intracellular. D-Gluconate:acceptor 2-oxidoreductase (EC 1.1.99.3), no gene assigned.
- AH2 + hydroxylamine <=> NH4(+) + H2O + an oxidized electron acceptor in the intracellular. ammonia:acceptor oxidoreductase (EC 1.7.99.1), encoded by MetaCyc_GHGC_3399_MONOMER.
- 2 H2O + linoleate + an oxidized electron acceptor <=> AH2 + oleate + dioxygen in the intracellular. MNXR58323_i (EC 1.14.19.-, 1.14.19.6), encoded by MetaCyc_GHGC_414_MONOMER.
- AH2 + (2E)-3-[(3aS,4S,5R,7aS)-5-hydroxy-7a-methyl-1-oxo-octahydro-1H-inden-4-yl]prop-2-enoyl-CoA <=> 5-hydroxy-3-[(3aS,4S,5R,7aS)-7a-methyl-1,5-dioxo-octahydro-1H-inden-4-yl]propanoyl-CoA + an oxidized electron acceptor in the intracellular. MNXR62680_i (EC 1.3.99.-), encoded by MetaCyc_GHGC_5363_MONOMER.
- H(+) + NADPH + 3-[(3aS,4S,7aS)-7a-methyl-1,5-dioxo-octahydro-1H-inden-4-yl]propanoyl-CoA <=> 5-hydroxy-3-[(3aS,4S,5R,7aS)-7a-methyl-1,5-dioxo-octahydro-1H-inden-4-yl]propanoyl-CoA + NADP(+) in the intracellular. MNXR22342_i (EC 1.1.1.145), no gene assigned.
- H(+) + oxalatosuccinate(3-) + NADPH <=> D-threo-isocitrate(3-) + NADP(+) in the intracellular. MNXR5632_i (EC 1.1.1.-, 1.1.1.42), encoded by MetaCyc_GHGC_4601_MONOMER.
- D-threo-isocitrate(3-) + NADP(+) <=> CO(2) + 2-oxoglutarate + NADPH in the intracellular. MNXR3069_i (EC 1.1.1.42), encoded by MetaCyc_GHGC_4601_MONOMER.
- 2 H(+) + a [2-oxoglutarate dehydrogenase E2 protein] N6-lipoyl-L-lysine + 2-oxoglutarate <=> a [2-oxoglutarate dehydrogenase E2 protein] N6-S-succinyldihydrolipoyl-L-lysine + CO(2) in the intracellular. MNXR19607_i (EC 1.2.4.2), encoded by MetaCyc_GHGC_1261_MONOMER.
- H(+) + a [2-oxoglutarate dehydrogenase E2 protein] N6-dihydrolipoyl-L-lysine + succinyl-CoA <=> CoA + a [2-oxoglutarate dehydrogenase E2 protein] N6-S-succinyldihydrolipoyl-L-lysine in the intracellular. MNXR63852_i (EC 2.3.1.61), encoded by MetaCyc_GHGC_1261_MONOMER.
- 2 H(+) + urea-1-carboxylate + ADP + phosphate <=> urea + CO(2) + H2O + ATP in the intracellular. MNXR11510_i (EC 6.3.4.6), no gene assigned.
- CO(2) + Cl(-) + protoanemonin <=> (2-chloro-5-oxo-2,5-dihydro-2-furyl)acetate in the intracellular. MNXR24053_i, encoded by MetaCyc_GHGC_385_MONOMER.
- H2O + (2-chloro-5-oxo-2,5-dihydro-2-furyl)acetate <=> 2 H(+) + Cl(-) + maleylacetate in the intracellular. MNXR13050_i, no gene assigned.
- 2 CO(2) + methanethiol + ethene <=> 4-methylthio-2-oxobutanoate + hydroxyl in the intracellular. MNXR62620_i, no gene assigned.
- H(+) + Fe(2+) + hydrogen peroxide <=> Fe(3+) + H2O + hydroxyl in the intracellular. MNXR62621_i, no gene assigned.
- H(+) + 8-oxo-GTP <=> GTP + hydroxyl in the intracellular. MNXR62371_i, no gene assigned.
- H(+) + 8-oxo-dGTP <=> dGTP(3-) + hydroxyl in the intracellular. MNXR62372_i, no gene assigned.
- H2O + dGTP(3-) + an oxidized flavodoxin <=> a reduced flavodoxin + GTP in the intracellular. MNXR24366_i, no gene assigned.
- 7-oxoheptanoyl-[acyl-carrier-protein]: + an oxidized flavodoxin + H2O <=> a pimelyl-[acp] + a reduced flavodoxin + H(+) in the intracellular. RXN-13837, no gene assigned.
- acyl-[acyl-carrier protein] + 2 a reduced flavodoxin + 3 dioxygen <=> a pimelyl-[acp] + an n-alkanal + 2 an oxidized flavodoxin + 3 H2O + H(+) in the intracellular. RXN-13834, no gene assigned.
- H(+) + a pimelyl-[acp] + L-alanine zwitterion <=> 8-amino-7-oxononanoic acid zwitterion + CO(2) + holo-[acyl-carrier protein] in the intracellular. MNXR37414_i (EC 2.3.1.47), encoded by MetaCyc_GHGC_4097_MONOMER.
- a 3-oxo-cis-vaccenoyl-[acp] + CO(2) + holo-[acyl-carrier protein] <=> a palmitoleoyl-[acp] + a malonyl-[acp] in the intracellular. MNXR36778_i (EC 2.3.1.179), no gene assigned.
- a cis-delta5-C24:1-[acp] + a malonyl-[acp] <=> a cis-delta7-3-oxo-C26:1-[acp] + CO(2) + holo-[acyl-carrier protein] in the intracellular. MNXR64045_i (EC 2.3.1.41), no gene assigned.
- H(+) + a cis-delta7-3-oxo-C26:1-[acp] + NADPH <=> a cis-delta7-3-hydroxyC26:1-[acp] + NADP(+) in the intracellular. MNXR64052_i (EC 1.1.1.100), encoded by MetaCyc_GHGC_208_MONOMER or MetaCyc_GHGC_1810_MONOMER or MetaCyc_GHGC_1930_MONOMER or MetaCyc_GHGC_2333_MONOMER or MetaCyc_GHGC_2719_MONOMER or MetaCyc_GHGC_3524_MONOMER or MetaCyc_GHGC_3757_MONOMER or MetaCyc_GHGC_3824_MONOMER or MetaCyc_GHGC_3825_MONOMER or MetaCyc_GHGC_3995_MONOMER or MetaCyc_GHGC_4638_MONOMER.
- H(+) + a quinone + NADPH <=> a quinol + NADP(+) in the intracellular. NADPH:quinone oxidoreductase (EC 1.6.5.10, 1.6.5.2), encoded by MetaCyc_GHGC_3439_MONOMER.
- a quinone + (S)-malate <=> a quinol + oxaloacetate in the intracellular. MNXR37177_i (EC 1.1.5.4), encoded by MetaCyc_GHGC_2901_MONOMER or MetaCyc_GHGC_4600_MONOMER.
- citrate <=> acetate + oxaloacetate in the intracellular. citrate oxaloacetate-lyase (forming acetate from the pro-S carboxymethyl group of citrate) (EC 4.1.3.6), encoded by bcf_11695 or bcf_23010.
- H(+) + thioredoxin + trioxidosulfanidosulfate(1-) + O-acetyl-L-serine zwitterion <=> thioredoxin disulfide + acetate + L-cysteine zwitterion + HSO(3)(-) in the intracellular. O3-acetyl-L-serine:thiosulfate 2-amino-2-carboxyethyltransferase (reducing, L-cysteine-forming) (EC 2.5.1.47, 2.5.1.49, 4.2.99.8), encoded by bcf_00390 or bcf_08975 or bcf_21750 or bcf_27150.
- H(+) + acetate + L-methionine zwitterion <=> methanethiol + O-acetyl-L-homoserine zwitterion in the intracellular. O-acetyl-L-homoserine:methanethiol 3-amino-3-carboxypropyltransferase (EC 2.5.1.49, 4.2.99.10), encoded by MetaCyc_GHGC_5430_MONOMER.
- 1-methylthio-xylulose 5-phosphate: C6H11O7PS + 2 H(+) <=> 1-deoxy-D-xylulose 5-phosphate(2-) + methanethiol in the intracellular. RXN-14007, no gene assigned.
- 4-methyl-5-(2-phosphonatooxyethyl)thiazole(2-) <=> C15815 + 1-deoxy-D-xylulose 5-phosphate(2-) + L-tyrosine zwitterion in the intracellular. R07464, encoded by bcf_03860.
- 2-iminoacetate + C15815 + L-tyrosine zwitterion <=> 4-methyl-5-(2-phosphonatooxyethyl)thiazole(2-) in the intracellular. R07465, encoded by bcf_03860.
- 2-iminoacetate + 1-deoxy-D-xylulose 5-phosphate(2-) + a thiocarboxy-adenylated-[ThiS-Protein] <=> a ThiS sulfur-carrier protein + 2 H2O + (R,Z)- 2-(2-carboxy-4-methylthiazol-5(2H)-ylidene)ethyl phosphate in the intracellular. MNXR24802_i (EC 2.8.1.10), no gene assigned.
- diphosphate(3-) + a carboxy-adenylated-[ThiS sulfur-carrier protein] <=> a ThiS sulfur-carrier protein + ATP in the intracellular. MNXR24017_i (EC 2.7.7.73), no gene assigned.
- L-phenylalanine + 10-formyltetrahydrofolate(2-) + dioxygen <=> L-tyrosine zwitterion + 10-formyltetrahydrofolate-4a-carbinolamine: C20H21N7O8 in the intracellular. RXN-13907, encoded by MetaCyc_GHGC_4335_MONOMER.
- 5,6,7,8-tetrahydrobiopterin + dioxygen + L-phenylalanine <=> 4a-hydroxytetrahydrobiopterin + L-tyrosine zwitterion in the intracellular. L-phenylalanine,tetrahydrobiopterin:oxygen oxidoreductase(4-hydroxylating) (EC 1.14.16.1), encoded by MetaCyc_GHGC_4335_MONOMER.
- 4a-hydroxytetrahydrobiopterin <=> H2O + 7,8-dihydrobiopterin in the intracellular. MNXR37718_i (EC 4.2.1.96), encoded by MetaCyc_GHGC_4336_MONOMER.
- 5,6,7,8-tetrahydrobiopterin + NAD(+) <=> H(+) + NADH(2-) + 7,8-dihydrobiopterin in the intracellular. MNXR37719_i (EC 1.5.1.-), no gene assigned.
- NADH(2-) + H2O <=> (6S)-6beta-hydroxy-1,4,5,6-tetrahydronicotinamide adenine dinucleotide in the intracellular. MNXR22348_i, no gene assigned.
- H(+) + NADH(2-) + a [2-oxoglutarate dehydrogenase E2 protein] N6-lipoyl-L-lysine <=> a [2-oxoglutarate dehydrogenase E2 protein] N6-dihydrolipoyl-L-lysine + NAD(+) in the intracellular. MNXR22917_i (EC 1.8.1.4), encoded by MetaCyc_GHGC_1261_MONOMER.
- CoA + 2-oxoglutarate + NAD(+) <=> NADH(2-) + CO(2) + succinyl-CoA in the intracellular. MNXR61625_i, encoded by MetaCyc_GHGC_1261_MONOMER.
- CoA + O-succinyl-L-homoserinate(1-) <=> L-homoserine zwitterion + succinyl-CoA in the intracellular. MNXR61980_i (EC 2.3.1.46), encoded by MetaCyc_GHGC_5429_MONOMER.
- ADP + phosphate + succinyl-CoA <=> CoA + succinate(2-) + ATP in the intracellular. MNXR64187_i (EC 6.2.1.5), encoded by MetaCyc_GHGC_3809_MONOMER or MetaCyc_GHGC_3810_MONOMER.
- H(+) + succinate(2-) + cystathionine <=> L-cysteine zwitterion + O-succinyl-L-homoserinate(1-) in the intracellular. R02508 (EC 2.5.1.48), encoded by bcf_21160.
- (5-hydroxyindol-3-yl)acetaldehyde + L-cysteine zwitterion <=> 5-hydroxyindole thiazolidine carboxylate + H2O in the intracellular. MNXR21031_i, no gene assigned.
- L-cystathionine dizwitterion <=> H(+) + 2-aminobut-2-enoate: C4H6NO2 + L-cysteine zwitterion in the intracellular. RXN-14048, encoded by MetaCyc_GHGC_4349_MONOMER.
- O-phosphonato-L-homoserine(2-) + L-cysteine zwitterion <=> L-cystathionine dizwitterion + phosphate in the intracellular. MNXR20243_i (EC 2.5.1.-), encoded by MetaCyc_GHGC_4232_MONOMER.
- L-cysteine zwitterion + a [ThiI sulfur-carrier protein]-L-cysteine <=> a [ThiI sulfur-carrier protein]-S-sulfanylcysteine + L-alanine zwitterion in the intracellular. MNXR49832_i (EC 2.8.1.7), encoded by MetaCyc_GHGC_4374_MONOMER or MetaCyc_GHGC_4409_MONOMER or MetaCyc_GHGC_4664_MONOMER or MetaCyc_GHGC_4991_MONOMER.
- a ThiI sulfur-carrier protein + AMP + a thiocarboxy-adenylated-[ThiS-Protein] <=> a [ThiI sulfur-carrier protein]-S-sulfanylcysteine + a carboxy-adenylated-[ThiS sulfur-carrier protein] in the intracellular. MNXR24016_i, no gene assigned.
- AMP + an L-cysteine desulfurase + a thiocarboxy-adenylated-[ThiS-Protein] <=> an [L-cysteine desulfurase]-S-sulfanyl-L-cysteine + a carboxy-adenylated-[ThiS sulfur-carrier protein] in the intracellular. MNXR22265_i, no gene assigned.
- an L-cysteine desulfurase + S-sulfanyl-[acceptor] <=> an [L-cysteine desulfurase]-S-sulfanyl-L-cysteine + a sulfur acceptor in the intracellular. MNXR49618_i, encoded by MetaCyc_GHGC_4374_MONOMER or MetaCyc_GHGC_4409_MONOMER or MetaCyc_GHGC_4664_MONOMER or MetaCyc_GHGC_4991_MONOMER.
- L-cysteine zwitterion + an L-cysteine desulfurase <=> L-alanine zwitterion + an [L-cysteine desulfurase]-S-sulfanyl-L-cysteine in the intracellular. MNXR24160_i (EC 2.8.1.7), encoded by MetaCyc_GHGC_4374_MONOMER or MetaCyc_GHGC_4409_MONOMER or MetaCyc_GHGC_4664_MONOMER or MetaCyc_GHGC_4991_MONOMER.
- H(+) + L-cysteine zwitterion + a sulfur acceptor <=> L-alanine zwitterion + S-sulfanyl-[acceptor] in the intracellular. MNXR62633_i (EC 2.8.1.7), encoded by MetaCyc_GHGC_4374_MONOMER or MetaCyc_GHGC_4409_MONOMER or MetaCyc_GHGC_4664_MONOMER or MetaCyc_GHGC_4991_MONOMER.
- H(+) + biotin + 2 5'-deoxyadenosine + 2 L-methionine zwitterion + an unsulfurated sulfur acceptor <=> dethiobiotin(1-) + 2 S-adenosyl-L-methionine + S-sulfanyl-[acceptor] in the intracellular. MNXR49040_i (EC 2.8.1.6), encoded by MetaCyc_GHGC_4094_MONOMER.
- S-adenosyl-L-homocysteine + malonyl-CoA methyl ester <=> S-adenosyl-L-methionine + malonyl-CoA in the intracellular. MNXR62389_i (EC 2.1.1.197), no gene assigned.
- H(+) + a hexanoyl-[acp] + malonyl-CoA <=> CoA + CO(2) + a 3-oxo-octanoyl-[acp] in the intracellular. MNXR63793_i (EC 2.3.1.41), encoded by MetaCyc_GHGC_3158_MONOMER.
- H(+) + NADPH + a 3-oxo-octanoyl-[acp] <=> a (R)-3-hydroxyoctanoyl-[acp] + NADP(+) in the intracellular. MNXR23868_i (EC 1.1.1.100), encoded by MetaCyc_GHGC_208_MONOMER or MetaCyc_GHGC_1810_MONOMER or MetaCyc_GHGC_1930_MONOMER or MetaCyc_GHGC_2333_MONOMER or MetaCyc_GHGC_2719_MONOMER or MetaCyc_GHGC_3524_MONOMER or MetaCyc_GHGC_3757_MONOMER or MetaCyc_GHGC_3824_MONOMER or MetaCyc_GHGC_3825_MONOMER or MetaCyc_GHGC_3995_MONOMER or MetaCyc_GHGC_4638_MONOMER.
- H2O + a trans oct-2-enoyl-[acp] <=> a (R)-3-hydroxyoctanoyl-[acp] in the intracellular. MNXR20007_i (EC 4.2.1.59), no gene assigned.
- H(+) + NADPH + acetoacetyl-CoA <=> (R)-3-hydroxybutanoyl-CoA(4-) + NADP(+) in the intracellular. MNXR63284_i (EC 1.1.1.36), encoded by MetaCyc_GHGC_5365_MONOMER.
- a quinone + NADPH <=> NADP(+) + semiquinone in the intracellular. NADPH2:quinone oxidoreductase (EC 1.6.5.5), encoded by MetaCyc_GHGC_3439_MONOMER.
- H(+) + a cis-vaccen-2-enoyl-[acp] + NADPH <=> a cis-vaccenoyl-[acp] + NADP(+) in the intracellular. MNXR23894_i, no gene assigned.
- H(+) + cis-vaccenate + holo-[acyl-carrier protein] <=> a cis-vaccenoyl-[acp] + H2O in the intracellular. MNXR37890_i (EC 3.1.2.14), no gene assigned.
- 2 H(+) + riboflavin + NADPH <=> H(+) + reduced riboflavin + NADP(+) in the intracellular. reduced-riboflavin:NADP+ oxidoreductase (EC 1.5.1.30, 1.5.1.41), encoded by MetaCyc_GHGC_1631_MONOMER or MetaCyc_GHGC_2569_MONOMER.
- a (1'-hydroxy-3',5'-dioxo-2'-(3''-oxobutanoyl)cyclohexyl)-3,5-dioxohexanethioate-[PKS-acp] + NADPH <=> a (1',5'-dihydroxy-3'-oxo-2'-(3''-oxobutanoyl)cyclohexyl)-3,5-dioxohexanethioate-[PKS-acp] + NADP(+) in the intracellular. MNXR24381_i (EC 1.3.1.-), encoded by MetaCyc_GHGC_1972_MONOMER or MetaCyc_GHGC_1989_MONOMER.
- H(+) + a trans-2-enoyl-[acyl-carrier protein] + NADPH <=> NADP(+) + a 2,3,4-saturated fatty acyl-[acp] in the intracellular. MNXR20331_i (EC 1.3.1.10), encoded by MetaCyc_GHGC_1225_MONOMER.
- CO(2) + a 3-oxoacyl-[acp] + holo-[acyl-carrier protein] <=> a 2,3,4-saturated fatty acyl-[acp] + a malonyl-[acp] in the intracellular. MNXR36837_i (EC 2.3.1.41), no gene assigned.
- H(+) + NADH(2-) + a trans-2-enoyl-[acyl-carrier protein] <=> a 2,3,4-saturated fatty acyl-[acp] + NAD(+) in the intracellular. MNXR20330_i (EC 1.3.1.9), no gene assigned.
- a 1,2-diacylglycerol-3-phosphate + holo-[acyl-carrier protein] <=> 1-acyl-sn-glycerol 3-phosphate + a 2,3,4-saturated fatty acyl-[acp] in the intracellular. MNXR63931_i (EC 2.3.1.51), no gene assigned.
- a 1,2-diacylglycerol-3-phosphate + holo-[acyl-carrier protein] <=> 1-acyl-sn-glycerol 3-phosphate + acyl-[acyl-carrier protein] in the intracellular. acyl-ACP:1-acyl-sn-glycerol-3-phosphate 2-O-acyltransferase (EC 2.3.1.51), encoded by MetaCyc_GHGC_243_MONOMER or MetaCyc_GHGC_2248_MONOMER.
- acyl-[acyl-carrier protein] + a reduced flavodoxin + dioxygen <=> a 7-hydroxy-long-chain acyl-[acp]: + an oxidized flavodoxin + H2O in the intracellular. RXN-13835, no gene assigned.
- a 7,8-dihydroxy-long-chain acyl-[acp]: + dioxygen + a reduced flavodoxin <=> 7-oxoheptanoyl-[acyl-carrier-protein]: + an n-alkanal + 2 H2O + an oxidized flavodoxin in the intracellular. RXN-13991, no gene assigned.
- a 7-hydroxy-long-chain acyl-[acp]: + a reduced flavodoxin + dioxygen <=> a 7,8-dihydroxy-long-chain acyl-[acp]: + an oxidized flavodoxin + H2O in the intracellular. RXN-13836, no gene assigned.
- H2O + dATP + an oxidized flavodoxin <=> ATP + a reduced flavodoxin in the intracellular. MNXR24365_i, no gene assigned.
- S-adenosyl-L-methionine + a reduced flavodoxin + a [formate C acetyltransferase]-glycine <=> a [formate C acetyltransferase]-glycin -2-yl radical + a flavodoxin semiquinone + 5'-deoxyadenosine + L-methionine zwitterion in the intracellular. MNXR49917_i (EC 1.97.1.4), encoded by MetaCyc_GHGC_499_MONOMER.
- 3 H(+) + 5'-deoxyadenosine + formate + L-methionine zwitterion + 4-amino-2-methyl-5-phosphonatomethylpyrimidine(2-) + carbon monoxide <=> S-adenosyl-L-methionine + 5-amino-1-(5-phosphonato-D-ribosyl)imidazol-3-ium in the intracellular. MNXR57577_i (EC 4.1.99.17), encoded by MetaCyc_GHGC_5236_MONOMER.
- H(+) + S-adenosyl-L-homocysteine + N1-methylguanine37 in tRNA <=> guanine37 in tRNA + S-adenosyl-L-methionine in the intracellular. MNXR57540_i (EC 2.1.1.228), encoded by MetaCyc_GHGC_3815_MONOMER.
- S-adenosyl-L-homocysteine + a methylated ribosomal protein L11 <=> S-adenosyl-L-methionine + a non-methylated ribosomal protein L11 in the intracellular. MNXR24277_i, encoded by MetaCyc_GHGC_4288_MONOMER.
- 5'-deoxy-5'-fluoroadenosine + L-methionine zwitterion <=> S-adenosyl-L-methionine + fluoride in the intracellular. S-adenosyl-L-methionine:fluoride adenosyltransferase (EC 2.5.1.63), no gene assigned.
- S-adenosyl-L-homocysteine + N7-methylguanine46 in tRNA <=> guanine46 in tRNA + S-adenosyl-L-methionine in the intracellular. MNXR24845_i (EC 2.1.1.33), encoded by MetaCyc_GHGC_4715_MONOMER.
- 2 H(+) + an epoxyqueuosine34 in tRNA + adenine + L-methionine zwitterion <=> a 7-aminomethyl-7-deazaguanosine34 in tRNA + S-adenosyl-L-methionine in the intracellular. MNXR24120_i (EC 2.4.99.17), encoded by MetaCyc_GHGC_4394_MONOMER or MetaCyc_GHGC_4395_MONOMER.
- 7-ammoniomethyl-7-deazaguanine + a guanine34 in tRNA <=> a 7-aminomethyl-7-deazaguanosine34 in tRNA + guanine in the intracellular. MNXR63854_i (EC 2.4.2.29), encoded by MetaCyc_GHGC_4393_MONOMER.
- H2O + guanosine <=> aldehydo-D-ribose + guanine in the intracellular. MNXR24172_i (EC 3.2.2.1), encoded by MetaCyc_GHGC_2388_MONOMER.
- H2O + uridine <=> uracil + aldehydo-D-ribose in the intracellular. MNXR6175_i (EC 3.2.2.3), encoded by MetaCyc_GHGC_3520_MONOMER.
- H2O + adenosine <=> adenine + aldehydo-D-ribose in the intracellular. MNXR20082_i (EC 3.2.2.7), encoded by MetaCyc_GHGC_3520_MONOMER.
- H2O + cytidine <=> aldehydo-D-ribose + cytosine in the intracellular. MNXR5507_i (EC 3.2.2.-), no gene assigned.
- beta-D-ribose <=> aldehydo-D-ribose in the intracellular. MNXR24255_i, no gene assigned.
- H(+) + ADP + D-ribose 5-phosphate <=> aldehydo-D-ribose + ATP in the intracellular. MNXR62118_i (EC 2.7.1.15), encoded by MetaCyc_GHGC_683_MONOMER.
- H(+) + ribose-1-arsenate + dihydrolipoate <=> lipoate + aldehydo-D-ribose + arsenite(1-) in the intracellular. MNXR22786_i, encoded by MetaCyc_GHGC_2167_MONOMER or MetaCyc_GHGC_3124_MONOMER or MetaCyc_GHGC_3362_MONOMER or MetaCyc_GHGC_5004_MONOMER.
- H2O + arsenite(1-) + an oxidized glutaredoxin <=> a reduced glutaredoxin + arsenate(2-) in the intracellular. MNXR24028_i (EC 1.20.4.1), encoded by MetaCyc_GHGC_2167_MONOMER or MetaCyc_GHGC_3124_MONOMER or MetaCyc_GHGC_3362_MONOMER or MetaCyc_GHGC_5004_MONOMER.
- purine ribonucleoside + arsenate(2-) <=> ribose-1-arsenate + purine nucleobase in the intracellular. MNXR37677_i (EC 2.4.2.1), encoded by MetaCyc_GHGC_1481_MONOMER or MetaCyc_GHGC_4066_MONOMER or MetaCyc_GHGC_4945_MONOMER.
- a purine 2'-deoxyribonucleoside: + phosphate <=> purine nucleobase + 2-deoxy-alpha-D-ribose 1-phosphate(2-) in the intracellular. RXN-14029, encoded by MetaCyc_GHGC_1481_MONOMER or MetaCyc_GHGC_4066_MONOMER or MetaCyc_GHGC_4945_MONOMER.
- purine ribonucleoside + phosphate <=> alpha-D-ribose 1-phosphate(2-) + purine nucleobase in the intracellular. MNXR37237_i (EC 2.4.2.1), encoded by MetaCyc_GHGC_1481_MONOMER or MetaCyc_GHGC_4066_MONOMER or MetaCyc_GHGC_4945_MONOMER.
- H(+) + pyrimidine nucleoside + phosphate <=> alpha-D-ribose 1-phosphate(2-) + pyrimidine nucleobase in the intracellular. MNXR62083_i (EC 2.4.2.2), encoded by MetaCyc_GHGC_1866_MONOMER or MetaCyc_GHGC_1867_MONOMER or MetaCyc_GHGC_4065_MONOMER.
- H(+) + an apo glycine-cleavage complex H protein + lipoate + ATP <=> diphosphate(3-) + AMP + a [glycine-cleavage complex H protein] N6-lipoyl-L-lysine in the intracellular. MNXR24114_i (EC 2.7.7.63), encoded by MetaCyc_GHGC_1100_MONOMER or MetaCyc_GHGC_4185_MONOMER or MetaCyc_GHGC_5409_MONOMER.
- a [lipoyl-carrier protein] N6-lipoyl-L-lysine + glycine cleavage system lipoyl carrier <=> a [glycine-cleavage complex H protein] N6-lipoyl-L-lysine + lipoylprotein in the intracellular. MNXR62752_i (EC 2.3.1.200), no gene assigned.
- AMP + a [glycine-cleavage complex H protein] N6-lipoyl-L-lysine <=> an apo glycine-cleavage complex H protein + lipoyl-AMP(1-) in the intracellular. MNXR62758_i (EC 2.7.7.63), encoded by MetaCyc_GHGC_1100_MONOMER or MetaCyc_GHGC_4185_MONOMER or MetaCyc_GHGC_5409_MONOMER.
- AMP + a [lipoyl-carrier protein] N6-lipoyl-L-lysine <=> lipoyl-AMP(1-) + lipoylprotein in the intracellular. MNXR63595_i (EC 2.7.7.63), encoded by MetaCyc_GHGC_1100_MONOMER or MetaCyc_GHGC_4185_MONOMER or MetaCyc_GHGC_5409_MONOMER.
- an octanoyl-[acp] + lipoylprotein <=> a [lipoyl-carrier protein] N6-octanoyl-L-lysine + holo-[acyl-carrier protein] in the intracellular. MNXR63989_i (EC 2.3.1.181), no gene assigned.
- ATP + octanoate + lipoylprotein <=> diphosphate(3-) + AMP + a [lipoyl-carrier protein] N6-octanoyl-L-lysine in the intracellular. MNXR63877_i, no gene assigned.
- 2 5'-deoxyadenosine + 2 L-methionine zwitterion + a [lipoyl-carrier protein] N6-lipoyl-L-lysine <=> 2 S-adenosyl-L-methionine + a [lipoyl-carrier protein] N6-octanoyl-L-lysine + 2 hydrogen sulfide in the intracellular. MNXR63990_i (EC 2.8.1.8), encoded by MetaCyc_GHGC_4981_MONOMER.
- S-adenosyl-L-methionine + peptidyl-glutamate <=> a protein-L-glutamate--O5-methyl-ester + S-adenosyl-L-homocysteine in the intracellular. MNXR61903_i (EC 2.1.1.80), encoded by MetaCyc_GHGC_1002_MONOMER or MetaCyc_GHGC_1649_MONOMER.
- H(+) + S-adenosyl-L-homocysteine + tRNA containing 5-methylaminomethyl-2-thiouridylate <=> S-adenosyl-L-methionine + a tRNA containing 5-aminomethyl-2-thiouridine in the intracellular. S-adenosyl-L-methionine:tRNA 5-methylaminomethyl-2-thiouridine methyltransferase (EC 2.1.1.61), encoded by MetaCyc_GHGC_4373_MONOMER.
- H(+) + S-adenosyl-L-homocysteine + tylosin <=> macrocin + S-adenosyl-L-methionine in the intracellular. MNXR20521_i (EC 2.1.1.101), encoded by MetaCyc_GHGC_1215_MONOMER.
- H(+) + 2-O-methylguanosine2251 in 23S rRNA + S-adenosyl-L-homocysteine <=> guanosine2251 in 23S rRNA + S-adenosyl-L-methionine in the intracellular. MNXR62408_i (EC 2.1.1.185), encoded by MetaCyc_GHGC_116_MONOMER.
- H(+) + menaquinone-7 + S-adenosyl-L-homocysteine <=> demethylmenaquinone-7 + S-adenosyl-L-methionine in the intracellular. MNXR23690_i (EC 2.1.1.163), encoded by MetaCyc_GHGC_633_MONOMER or MetaCyc_GHGC_1532_MONOMER or MetaCyc_GHGC_2082_MONOMER or MetaCyc_GHGC_3329_MONOMER.
- H(+) + S-adenosyl-L-homocysteine + menaquinol-6 <=> S-adenosyl-L-methionine + demethylmenaquinol-6 in the intracellular. MNXR23710_i (EC 2.1.1.163), encoded by MetaCyc_GHGC_633_MONOMER or MetaCyc_GHGC_1532_MONOMER or MetaCyc_GHGC_2082_MONOMER or MetaCyc_GHGC_3329_MONOMER.
- H(+) + S-adenosyl-L-homocysteine + menaquinol-8 <=> S-adenosyl-L-methionine + 2-demethylmenaquinol-8 in the intracellular. MNXR710_i (EC 2.1.1.163), encoded by MetaCyc_GHGC_633_MONOMER or MetaCyc_GHGC_1532_MONOMER or MetaCyc_GHGC_2082_MONOMER or MetaCyc_GHGC_3329_MONOMER.
- H(+) + 1,4-dihydroxy-2-naphthoate + all-trans-Octaprenyl diphosphate <=> diphosphate(3-) + CO(2) + 2-demethylmenaquinol-8 in the intracellular. MNXR55224_i (EC 2.5.1.74), encoded by MetaCyc_GHGC_4871_MONOMER.
- H(+) + a 2(R)-hydroperoxy fatty acid <=> CO(2) + H2O + fatty aldehyde in the intracellular. MNXR63219_i, no gene assigned.
- H2O + fatty aldehyde + NAD(+) <=> 2 H(+) + NADH(2-) + a 2,3,4-saturated fatty acid in the intracellular. MNXR64144_i (EC 1.2.1.-), no gene assigned.
- diphosphate(3-) + AMP + a 2,3,4-saturated fatty acyl CoA <=> CoA + ATP + a 2,3,4-saturated fatty acid in the intracellular. MNXR61858_i (EC 6.2.1.3), encoded by MetaCyc_GHGC_902_MONOMER or MetaCyc_GHGC_1102_MONOMER or MetaCyc_GHGC_1900_MONOMER or MetaCyc_GHGC_1952_MONOMER or MetaCyc_GHGC_2898_MONOMER or MetaCyc_GHGC_3374_MONOMER or MetaCyc_GHGC_3600_MONOMER or MetaCyc_GHGC_4530_MONOMER.
- H(+) + NADH(2-) + dipicolinate <=> NAD(+) + (S)-2,3-dihydrodipicolinate in the intracellular. MNXR22664_i, encoded by MetaCyc_GHGC_3774_MONOMER or MetaCyc_GHGC_3775_MONOMER.
- H(+) + NADH(2-) + an [apo BCAA dehydrogenase E2 protein] N6-lipoyl-L-lysine <=> an [apo BCAA dehydrogenase E2 protein] N6-dihydrolipoyl-L-lysine + NAD(+) in the intracellular. MNXR22918_i (EC 1.8.1.4), no gene assigned.
- 2-methylbutanoyl-CoA + an [apo BCAA dehydrogenase E2 protein] N6-dihydrolipoyl-L-lysine <=> [lipoamide acyltransferase] N6-S-[2-methylbutanoyl]dihydrolipoyl-L-lysine + CoA in the intracellular. MNXR37192_i (EC 2.3.1.168), no gene assigned.
- (S)-3-methyl-2-oxovalerate + an [apo BCAA dehydrogenase E2 protein] N6-lipoyl-L-lysine <=> [lipoamide acyltransferase] N6-S-[2-methylbutanoyl]dihydrolipoyl-L-lysine + CO(2) in the intracellular. MNXR20554_i (EC 1.2.4.4), no gene assigned.